A KEGG organism pathway
Organism: Escherichia coli 55989 (EAEC) (Prokaryotes > Bacteria > Enterobacteria > Escherichia)
Derived from the reference map by orthology, which does not show that the pathway is active here.

Reaction sequence 1
(1) Pyruvate => (S)-2-Acetolactate. (S)-2-Acetolactate + CO2 <=> 2 Pyruvate (R00226, EC 2.2.1.6). Catalysed by acetolactate synthase I/II/III large subunit: ilvI (EC55989_0074), ilvB (EC55989_4139), ilvG (EC55989_4240); acetolactate synthase I/III small subunit: ilvH (EC55989_0075), ilvN (EC55989_4138); acetolactate synthase II small subunit: ilvM (EC55989_4241).
(2) (S)-2-Acetolactate <=> 3-Hydroxy-3-methyl-2-oxobutanoic acid (R05071, EC 1.1.1.86). Catalysed by ketol-acid reductoisomerase: ilvC (EC55989_4246).
(3) 3-Hydroxy-3-methyl-2-oxobutanoic acid => (R)-2,3-Dihydroxy-3-methylbutanoate. (R)-2,3-Dihydroxy-3-methylbutanoate + NADP+ <=> 3-Hydroxy-3-methyl-2-oxobutanoic acid + NADPH + H+ (R04440, EC 1.1.1.86). Catalysed by ketol-acid reductoisomerase: ilvC.
- Alternative to steps 2-3: (S)-2-Acetolactate => (R)-2,3-Dihydroxy-3-methylbutanoate. (R)-2,3-Dihydroxy-3-methylbutanoate + NADP+ <=> (S)-2-Acetolactate + NADPH + H+ (R04439, EC 1.1.1.86). Catalysed by ketol-acid reductoisomerase: ilvC.
(4) (R)-2,3-Dihydroxy-3-methylbutanoate => 3-Methyl-2-oxobutanoic acid. (R)-2,3-Dihydroxy-3-methylbutanoate <=> 3-Methyl-2-oxobutanoic acid + H2O (R04441, EC 4.2.1.9). Catalysed by dihydroxy-acid dehydratase: ilvD (EC55989_4243).
(5) 3-Methyl-2-oxobutanoic acid <=> L-Valine. L-Valine + 2-Oxoglutarate <=> 3-Methyl-2-oxobutanoic acid + L-Glutamate (R01214, EC 2.6.1.42). Catalysed by branched-chain amino acid aminotransferase: ilvE (EC55989_4242).
(6) New starting compound: 2-Oxobutanoate => (S)-2-Aceto-2-hydroxybutanoate. Pyruvate + 2-Oxobutanoate <=> (S)-2-Aceto-2-hydroxybutanoate + CO2 (R08648, EC 2.2.1.6). Catalysed by acetolactate synthase I/II/III large subunit: ilvI, ilvB, ilvG; acetolactate synthase I/III small subunit: ilvH, ilvN; acetolactate synthase II small subunit: ilvM.
(7) (S)-2-Aceto-2-hydroxybutanoate <=> (R)-3-Hydroxy-3-methyl-2-oxopentanoate (R05069, EC 1.1.1.86). Catalysed by ketol-acid reductoisomerase: ilvC.
(8) (R)-3-Hydroxy-3-methyl-2-oxopentanoate => (R)-2,3-Dihydroxy-3-methylpentanoate. (R)-2,3-Dihydroxy-3-methylpentanoate + NADP+ <=> (R)-3-Hydroxy-3-methyl-2-oxopentanoate + NADPH + H+ (R05068, EC 1.1.1.86). Catalysed by ketol-acid reductoisomerase: ilvC.
(9) (R)-2,3-Dihydroxy-3-methylpentanoate => (S)-3-Methyl-2-oxopentanoic acid. (R)-2,3-Dihydroxy-3-methylpentanoate <=> (S)-3-Methyl-2-oxopentanoic acid + H2O (R05070, EC 4.2.1.9). Catalysed by dihydroxy-acid dehydratase: ilvD.
(10) (S)-3-Methyl-2-oxopentanoic acid <=> L-Isoleucine. L-Isoleucine + 2-Oxoglutarate <=> (S)-3-Methyl-2-oxopentanoic acid + L-Glutamate (R02199, EC 2.6.1.42). Catalysed by branched-chain amino acid aminotransferase: ilvE.

Reaction sequence 2
(1) Oxaloacetate + Acetyl-CoA => Citrate. Citrate + CoA <=> Acetyl-CoA + H2O + Oxaloacetate (R00351, EC 2.3.3.1, 2.3.3.5). Catalysed by citrate synthase: gltA (EC55989_0703); 2-methylcitrate synthase: prpC (EC55989_0339).
(2) Citrate => Isocitrate. Citrate <=> cis-Aconitate + H2O (R01325, EC 4.2.1.3). Catalysed by aconitate hydratase 2 / 2-methylisocitrate dehydratase: acnB (EC55989_0111); aconitate hydratase A / 2-methylisocitrate dehydratase: acnA (EC55989_1437). Then: Isocitrate <=> cis-Aconitate + H2O (R01900, EC 4.2.1.3). Catalysed by aconitate hydratase 2 / 2-methylisocitrate dehydratase: acnB; aconitate hydratase A / 2-methylisocitrate dehydratase: acnA. Alternatively: Citrate <=> Isocitrate (R01324, EC 4.2.1.3). Catalysed by aconitate hydratase 2 / 2-methylisocitrate dehydratase: acnB; aconitate hydratase A / 2-methylisocitrate dehydratase: acnA.
(3) Isocitrate => 2-Oxoglutarate. Isocitrate + NADP+ <=> Oxalosuccinate + NADPH + H+ (R01899, EC 1.1.1.42). Catalysed by isocitrate dehydrogenase: icd (EC55989_1249). Then: Oxalosuccinate <=> 2-Oxoglutarate + CO2 (R00268, EC 1.1.1.42). Catalysed by isocitrate dehydrogenase: icd. Alternatively: Isocitrate + NADP+ <=> 2-Oxoglutarate + CO2 + NADPH + H+ (R00267, EC 1.1.1.42). Catalysed by isocitrate dehydrogenase: icd.

Reaction sequence 3
(1) L-Glutamate => N-Acetyl-L-glutamate. Acetyl-CoA + L-Glutamate <=> CoA + N-Acetyl-L-glutamate (R00259, EC 2.3.1.1). Catalysed by amino-acid N-acetyltransferase: argA (EC55989_3094).
(2) N-Acetyl-L-glutamate => N-Acetyl-L-glutamate 5-phosphate. ATP + N-Acetyl-L-glutamate <=> ADP + N-Acetyl-L-glutamate 5-phosphate (R02649, EC 2.7.2.8). Catalysed by acetylglutamate kinase: argB (EC55989_4441).
(3) N-Acetyl-L-glutamate 5-phosphate => N-Acetyl-L-glutamate 5-semialdehyde. N-Acetyl-L-glutamate 5-semialdehyde + Orthophosphate + NADP+ <=> N-Acetyl-L-glutamate 5-phosphate + NADPH + H+ (R03443, EC 1.2.1.38). Catalysed by N-acetyl-gamma-glutamyl-phosphate reductase: argC (EC55989_4440).
(4) N-Acetyl-L-glutamate 5-semialdehyde => N-Acetylornithine. N-Acetylornithine + 2-Oxoglutarate <=> N-Acetyl-L-glutamate 5-semialdehyde + L-Glutamate (R02283, EC 2.6.1.11). Catalysed by acetylornithine/N-succinyldiaminopimelate aminotransferase: argD (EC55989_3765).
(5) N-Acetylornithine => L-Ornithine. N-Acetylornithine + H2O <=> Acetate + L-Ornithine (R00669, EC 3.5.1.16). Catalysed by acetylornithine deacetylase: argE (EC55989_4439).

Reaction sequence 4
(1) 3-Methyl-2-oxobutanoic acid + Acetyl-CoA => alpha-Isopropylmalate. alpha-Isopropylmalate + CoA <=> Acetyl-CoA + 3-Methyl-2-oxobutanoic acid + H2O (R01213, EC 2.3.3.13). Catalysed by 2-isopropylmalate synthase: leuA (EC55989_0072).
(2) alpha-Isopropylmalate => (2R,3S)-3-Isopropylmalate. alpha-Isopropylmalate <=> 2-Isopropylmaleate + H2O (R03968, EC 4.2.1.33). Catalysed by 3-isopropylmalate/(R)-2-methylmalate dehydratase large subunit: leuC (EC55989_0070); 3-isopropylmalate/(R)-2-methylmalate dehydratase small subunit: leuD (EC55989_0069). Then: (2R,3S)-3-Isopropylmalate <=> 2-Isopropylmaleate + H2O (R04001, EC 4.2.1.33). Catalysed by 3-isopropylmalate/(R)-2-methylmalate dehydratase large subunit: leuC; 3-isopropylmalate/(R)-2-methylmalate dehydratase small subunit: leuD.
(3) (2R,3S)-3-Isopropylmalate => 4-Methyl-2-oxopentanoate. (2R,3S)-3-Isopropylmalate + NAD+ <=> (2S)-2-Isopropyl-3-oxosuccinate + NADH + H+ (R04426, EC 1.1.1.85). Catalysed by 3-isopropylmalate dehydrogenase: leuB (EC55989_0071). Then: 4-Methyl-2-oxopentanoate + CO2 <=> (2S)-2-Isopropyl-3-oxosuccinate (R01652). Non-enzymatic.

Reaction sequence 5
(1) Pyruvate + Thiamin diphosphate => 2-(alpha-Hydroxyethyl)thiamine diphosphate. Pyruvate + Thiamin diphosphate <=> 2-(alpha-Hydroxyethyl)thiamine diphosphate + CO2 (R00014, EC 1.2.4.1, 2.2.1.6). Catalysed by pyruvate dehydrogenase E1 component: aceE (EC55989_0107); acetolactate synthase I/II/III large subunit: ilvI, ilvB, ilvG; acetolactate synthase I/III small subunit: ilvH, ilvN; acetolactate synthase II small subunit: ilvM.
(2) 2-(alpha-Hydroxyethyl)thiamine diphosphate + Enzyme N6-(lipoyl)lysine <=> [Dihydrolipoyllysine-residue acetyltransferase] S-acetyldihydrolipoyllysine + Thiamin diphosphate (R03270, EC 1.2.4.1). Catalysed by pyruvate dehydrogenase E1 component: aceE.
(3) [Dihydrolipoyllysine-residue acetyltransferase] S-acetyldihydrolipoyllysine => Acetyl-CoA + Enzyme N6-(dihydrolipoyl)lysine. Acetyl-CoA + Enzyme N6-(dihydrolipoyl)lysine <=> CoA + [Dihydrolipoyllysine-residue acetyltransferase] S-acetyldihydrolipoyllysine (R02569, EC 2.3.1.12). Catalysed by pyruvate dehydrogenase E2 component (dihydrolipoyllysine-residue acetyltransferase): aceF (EC55989_0108).
- Alternative to steps 1-3: Pyruvate => Acetyl-CoA. Pyruvate + CoA + NAD+ <=> Acetyl-CoA + CO2 + NADH + H+ (R00209, EC 1.2.1.104). Catalysed by pyruvate dehydrogenase E1 component: aceE; dihydrolipoyl dehydrogenase: lpd (EC55989_0109); pyruvate dehydrogenase E2 component (dihydrolipoyllysine-residue acetyltransferase): aceF. Alternatively: 2 Reduced ferredoxin + Acetyl-CoA + CO2 + 2 H+ <=> 2 Oxidized ferredoxin + Pyruvate + CoA (R01196, EC 1.2.7.1). Catalysed by pyruvate-ferredoxin/flavodoxin oxidoreductase: ydbK (EC55989_1513). Alternatively: Pyruvate + CoA + Oxidized flavodoxin <=> Acetyl-CoA + CO2 + Reduced flavodoxin (R10866, EC 1.2.8.1). Catalysed by pyruvate-ferredoxin/flavodoxin oxidoreductase: ydbK.
(4) Enzyme N6-(dihydrolipoyl)lysine => Enzyme N6-(lipoyl)lysine. Enzyme N6-(dihydrolipoyl)lysine + NAD+ <=> Enzyme N6-(lipoyl)lysine + NADH + H+ (R07618, EC 1.8.1.4). Catalysed by dihydrolipoyl dehydrogenase: lpd.

Reaction sequence 6 (genes listed for only part of it)
(1) Pyruvate => (R)-2-Methylmalate. Reaction R07399. No gene is listed for this step.
(2) (R)-2-Methylmalate => 2-Methylmaleate. (R)-2-Methylmalate <=> 2-Methylmaleate + H2O (R03896, EC 4.2.1.35). Catalysed by 3-isopropylmalate/(R)-2-methylmalate dehydratase large subunit: leuC; 3-isopropylmalate/(R)-2-methylmalate dehydratase small subunit: leuD.
(3) 2-Methylmaleate => D-erythro-3-Methylmalate. 2-Methylmaleate + H2O <=> D-erythro-3-Methylmalate (R03898, EC 4.2.1.35). Catalysed by 3-isopropylmalate/(R)-2-methylmalate dehydratase large subunit: leuC; 3-isopropylmalate/(R)-2-methylmalate dehydratase small subunit: leuD.
(4) D-erythro-3-Methylmalate => 2-Oxobutanoate. 2-Oxobutanoate + CO2 + NADH + H+ <=> D-erythro-3-Methylmalate + NAD+ (R00994, EC 1.1.1.85). Catalysed by 3-isopropylmalate dehydrogenase: leuB.

Further reactions
- L-Aspartate => 4-Phospho-L-aspartate. ATP + L-Aspartate <=> ADP + 4-Phospho-L-aspartate (R00480, EC 2.7.2.4). Catalysed by aspartate kinase: lysC (EC55989_4512).
- 4-Phospho-L-aspartate => L-Aspartate 4-semialdehyde. L-Aspartate 4-semialdehyde + Orthophosphate + NADP+ <=> 4-Phospho-L-aspartate + NADPH + H+ (R02291, EC 1.2.1.11). Catalysed by aspartate-semialdehyde dehydrogenase: asd (EC55989_3843).
- 2-Oxoglutarate <=> L-Glutamate. L-Alanine + 2-Oxoglutarate <=> Pyruvate + L-Glutamate (R00258, EC 2.6.1.2). Catalysed by alanine-synthesizing transaminase: yfbQ (EC55989_2534).
- Links 2-Oxoglutarate + L-Phenylalanine and L-Glutamate + Phenylpyruvate. L-Phenylalanine + 2-Oxoglutarate <=> Phenylpyruvate + L-Glutamate (R00694, EC 2.6.1.1). Catalysed by aspartate aminotransferase: aspC (EC55989_0977).
- Links 2-Oxoglutarate + L-Tyrosine and L-Glutamate + 3-(4-Hydroxyphenyl)pyruvate. L-Tyrosine + 2-Oxoglutarate <=> 3-(4-Hydroxyphenyl)pyruvate + L-Glutamate (R00734, EC 2.6.1.1). Catalysed by aspartate aminotransferase: aspC.
- 2-Oxoglutarate => Succinyl-CoA. 2-Oxoglutarate + CoA + NAD+ <=> Succinyl-CoA + CO2 + NADH + H+ (R08549, EC 1.2.1.105). Catalysed by 2-oxoglutarate dehydrogenase E1 component: sucA (EC55989_0709); dihydrolipoyl dehydrogenase: lpd; 2-oxoglutarate dehydrogenase E2 component (dihydrolipoamide succinyltransferase): sucB (EC55989_0710).
- 2-Oxoadipate => Glutaryl-CoA. 2-Oxoadipate + CoA + NAD+ <=> Glutaryl-CoA + CO2 + NADH + H+ (R01933, EC 1.2.1.-). Catalysed by dihydrolipoyl dehydrogenase: lpd; 2-oxoglutarate dehydrogenase E2 component (dihydrolipoamide succinyltransferase): sucB.
- 3-Methyl-2-oxobutanoic acid => 2-Methylpropanoyl-CoA. 3-Methyl-2-oxobutanoic acid + CoA + NAD+ <=> 2-Methylpropanoyl-CoA + CO2 + NADH + H+ (R01210, EC 1.2.1.25). Catalysed by dihydrolipoyl dehydrogenase: lpd.
- 2-Oxobutanoate <=> (S)-2-Aminobutanoate. (S)-2-Aminobutanoate + 2-Oxoglutarate <=> 2-Oxobutanoate + L-Glutamate (R10991, EC 2.6.1.42). Catalysed by branched-chain amino acid aminotransferase: ilvE.
- (S)-3-Methyl-2-oxopentanoic acid => (S)-2-Methylbutanoyl-CoA. (S)-3-Methyl-2-oxopentanoic acid + CoA + NAD+ <=> (S)-2-Methylbutanoyl-CoA + CO2 + NADH + H+ (R03171, EC 1.2.1.25). Catalysed by dihydrolipoyl dehydrogenase: lpd.
- Oxaloacetate <=> L-Aspartate. L-Aspartate + 2-Oxoglutarate <=> Oxaloacetate + L-Glutamate (R00355, EC 2.6.1.1). Catalysed by aspartate aminotransferase: aspC.
- alpha-Isopropylmalate => (2R,3S)-3-Isopropylmalate. (2R,3S)-3-Isopropylmalate <=> alpha-Isopropylmalate (R10170, EC 4.2.1.33). Catalysed by 3-isopropylmalate/(R)-2-methylmalate dehydratase large subunit: leuC; 3-isopropylmalate/(R)-2-methylmalate dehydratase small subunit: leuD.
- (2R,3S)-3-Isopropylmalate => 4-Methyl-2-oxopentanoate. (2R,3S)-3-Isopropylmalate + NAD+ <=> 4-Methyl-2-oxopentanoate + CO2 + NADH + H+ (R10052, EC 1.1.1.85). Catalysed by 3-isopropylmalate dehydrogenase: leuB.
- 4-Methyl-2-oxopentanoate <=> L-Leucine. L-Leucine + 2-Oxoglutarate <=> 4-Methyl-2-oxopentanoate + L-Glutamate (R01090, EC 2.6.1.42). Catalysed by branched-chain amino acid aminotransferase: ilvE.
- 4-Methyl-2-oxopentanoate => 3-Methylbutanoyl-CoA. 4-Methyl-2-oxopentanoate + CoA + NAD+ <=> 3-Methylbutanoyl-CoA + CO2 + NADH + H+ (R01651, EC 1.2.1.25). Catalysed by dihydrolipoyl dehydrogenase: lpd.
- 2-(2'-Methylthio)ethylmalic acid <=> 3-(2'-Methylthio)ethylmalic acid (R08620, EC 4.2.1.170). Catalysed by 3-isopropylmalate/(R)-2-methylmalate dehydratase large subunit: leuC.
- Links 2-Oxo-5-methylthiopentanoic acid and Homomethionine. 2-Oxo-5-methylthiopentanoic acid + L-Amino acid <=> Homomethionine + 2-Oxo acid (R08622, EC 2.6.1.-). Catalysed by branched-chain amino acid aminotransferase: ilvE.
- 2-(3'-Methylthio)propylmalic acid <=> 3-(3'-Methylthio)propylmalic acid (R08624, EC 4.2.1.170). Catalysed by 3-isopropylmalate/(R)-2-methylmalate dehydratase large subunit: leuC.
- Links 2-Oxo-6-methylthiohexanoic acid and Dihomomethionine. 2-Oxo-6-methylthiohexanoic acid + L-Amino acid <=> Dihomomethionine + 2-Oxo acid (R08626, EC 2.6.1.-). Catalysed by branched-chain amino acid aminotransferase: ilvE.
- 2-(4'-Methylthio)butylmalic acid <=> 3-(4'-Methylthio)butylmalic acid (R08628, EC 4.2.1.170). Catalysed by 3-isopropylmalate/(R)-2-methylmalate dehydratase large subunit: leuC.
- 2-(5'-Methylthio)pentylmalic acid <=> 3-(5'-Methylthio)pentylmalic acid (R08634, EC 4.2.1.170). Catalysed by 3-isopropylmalate/(R)-2-methylmalate dehydratase large subunit: leuC.
- 2-(6'-Methylthio)hexylmalic acid <=> 3-(6'-Methylthio)hexylmalic acid (R08641, EC 4.2.1.170). Catalysed by 3-isopropylmalate/(R)-2-methylmalate dehydratase large subunit: leuC.
- 2-(7'-Methylthio)heptylmalic acid <=> 3-(7'-Methylthio)heptylmalic acid (R08645, EC 4.2.1.170). Catalysed by 3-isopropylmalate/(R)-2-methylmalate dehydratase large subunit: leuC.

The pathway described above: 2-Oxocarboxylic acid metabolism - Escherichia coli 55989 (EAEC)
KEGG pathway eck01210
Class: Pathway map

Modules complete in this genome
- Valine/isoleucine biosynthesis, pyruvate => valine / 2-oxobutanoate => isoleucine (M00019)
- Ornithine biosynthesis, glutamate => ornithine (M00028)
- Citrate cycle, first carbon oxidation, oxaloacetate => 2-oxoglutarate (M00010)
- Citrate cycle, second carbon oxidation, 2-oxoglutarate => oxaloacetate (M00011)
- Leucine biosynthesis, 2-oxoisovalerate => 2-oxoisocaproate (M00432)
- Pyruvate oxidation, pyruvate => acetyl-CoA (M00307)
